Glycerophospholipid metabolism - Lacticaseibacillus paracasei Zhang
KEGG pathway lcz00564
Organism: Lacticaseibacillus paracasei Zhang (Prokaryotes > Bacteria > Bacilli > Lacticaseibacillus)
Genes are placed on KEGG's reference pathway by orthology. The organism may not use every step.
Class: Metabolism > Lipid metabolism

## Reactions
- Phosphatidate => CDP-diacylglycerol. CTP + Phosphatidate <=> Diphosphate + CDP-diacylglycerol (R01799, EC 2.7.7.41). Catalysed by phosphatidate cytidylyltransferase: LCAZH_1568.
- 1,2-Diacyl-sn-glycerol => Phosphatidate. ATP + 1,2-Diacyl-sn-glycerol <=> ADP + Phosphatidate (R02240, EC 2.7.1.107). Catalysed by diacylglycerol kinase (ATP): LCAZH_1039.
- sn-Glycero-3-phosphocholine => sn-Glycerol 3-phosphate + Choline. sn-Glycero-3-phosphocholine + H2O <=> Choline + sn-Glycerol 3-phosphate (R01030, EC 3.1.4.46). Catalysed by glycerophosphoryl diester phosphodiesterase: LCAZH_0759, LCAZH_1725, LCAZH_2773.
- sn-Glycerol 3-phosphate <=> Glycerone phosphate. sn-Glycerol 3-phosphate + NAD+ <=> Glycerone phosphate + NADH + H+ (R00842, EC 1.1.1.94). Catalysed by glycerol-3-phosphate dehydrogenase (NAD(P)+): LCAZH_0890.
- 1-Acyl-sn-glycerol 3-phosphate => Phosphatidate. Phosphatidate + CoA <=> 1-Acyl-sn-glycerol 3-phosphate + Acyl-CoA (R02241, EC 2.3.1.51). Catalysed by 1-acyl-sn-glycerol-3-phosphate acyltransferase: LCAZH_1577.
- sn-Glycerol 3-phosphate <=> Glycerone phosphate. sn-Glycerol 3-phosphate + NADP+ <=> Glycerone phosphate + NADPH + H+ (R00844, EC 1.1.1.94). Catalysed by glycerol-3-phosphate dehydrogenase (NAD(P)+): LCAZH_0890.
- sn-Glycerol 3-phosphate <=> Glycerone phosphate. sn-Glycerol 3-phosphate + Oxygen <=> Glycerone phosphate + Hydrogen peroxide (R00846, EC 1.1.3.21). Catalysed by alpha-glycerophosphate oxidase: LCAZH_0593.
- sn-Glycerol 3-phosphate => 1-Acyl-sn-glycerol 3-phosphate. Acyl phosphate + sn-Glycerol 3-phosphate <=> 1-Acyl-sn-glycerol 3-phosphate + Orthophosphate (R12241, EC 2.3.1.275). Catalysed by acyl phosphate:glycerol-3-phosphate acyltransferase: LCAZH_1393.
- sn-Glycero-3-phosphoethanolamine => Ethanolamine + sn-Glycerol 3-phosphate. sn-Glycero-3-phosphoethanolamine + H2O <=> Ethanolamine + sn-Glycerol 3-phosphate (R01470, EC 3.1.4.46). Catalysed by glycerophosphoryl diester phosphodiesterase: LCAZH_0759, LCAZH_1725, LCAZH_2773.
- CDP-diacylglycerol => Phosphatidylglycerophosphate. CDP-diacylglycerol + sn-Glycerol 3-phosphate <=> CMP + Phosphatidylglycerophosphate (R01801, EC 2.7.8.5). Catalysed by CDP-diacylglycerol---glycerol-3-phosphate 3-phosphatidyltransferase: LCAZH_0863.
- Phosphatidylglycerol => Cardiolipin. 2 Phosphatidylglycerol <=> Cardiolipin + Glycerol (R07390, EC 2.7.8.-). Catalysed by cardiolipin synthase A/B: LCAZH_1254, LCAZH_1454.
